One subsystem of SRR22360838_bin.1 (ParkinsonLab/Chicken_microbiome), a genome-scale metabolic model of an organism or community that the file does not name: 7 reactions and 5 genes.

- ATP + L-Aspartate ⇌ ADP + 4-Phospho-L-aspartate in the cytosol. ATP:L-aspartate 4-phosphotransferase (EC 2.7.2.4), encoded by k141_17910_1802_612.
- NADP + Phosphate + L-Aspartate4-semialdehyde ⇌ H+ + NADPH + 4-Phospho-L-aspartate in the cytosol. L-Aspartate-4-semialdehyde:NADP+ oxidoreductase (phosphorylating) (EC 1.2.1.11), no gene assigned.
- Pyruvate + L-Aspartate4-semialdehyde → H2O + H+ + (2S,4S)-4-Hydroxy-2,3,4,5-tetrahydrodipicolinate in the cytosol. L-Aspartate-4-semialdehyde hydro-lyase (adding pyruvate and cyclizing) (EC 4.3.3.7, 4.2.1.52), encoded by k141_15069_6682_5813.
- H+ + NADH + (2S,4S)-4-Hydroxy-2,3,4,5-tetrahydrodipicolinate → H2O + NAD + tetrahydrodipicolinate in the cytosol. 2,3,4,5-Tetrahydrodipicolinate:NAD+ oxidoreductase (EC 1.17.1.8, 1.3.1.26), encoded by k141_15069_5779_5012.
- H+ + NADPH + (2S,4S)-4-Hydroxy-2,3,4,5-tetrahydrodipicolinate → H2O + NADP + tetrahydrodipicolinate in the cytosol. 2,3,4,5-Tetrahydrodipicolinate:NADP+ oxidoreductase (EC 1.17.1.8, 1.3.1.26), encoded by k141_15069_5779_5012.
- LL-2,6-Diaminopimelate ⇌ meso-2,6-Diaminopimelate in the cytosol. LL-2,6-Diaminoheptanedioate 2-epimerase (EC 5.1.1.7), encoded by k141_13281_4245_3418.
- H+ + meso-2,6-Diaminopimelate → CO2 + L-Lysine in the cytosol. meso-2,6-diaminoheptanedioate carboxy-lyase (L-lysine-forming) (EC 4.1.1.20), encoded by k141_8693_1376_114.

Subsystem: L-lysine biosynthesis VI